Transport, extracellular in Clostridium difficile R20291 (part 1 of 2)
Subsystem of AGORA2 Clostridium difficile R20291, a genome-scale metabolic model of Clostridium difficile R20291, version 2.01. It holds 179 reactions and 195 genes.

1. 1,3-propanediol transporter via diffusion
   Propane-1,3-diol [extracellular space] <=> Propane-1,3-diol [cytosol]

2. 2-methylbutyrate transport via proton symport
   2-methylbutyrate [extracellular space] + H+ [extracellular space] <=> 2-methylbutyrate [cytosol] + H+ [cytosol]

3. (3,4-dihydroxyphenyl)acetate transport in via proton symport reversible
   (3,4-dihydroxyphenyl)acetate [extracellular space] + H+ [extracellular space] <=> (3,4-dihydroxyphenyl)acetate [cytosol] + H+ [cytosol]

4. (4-hydroxyphenyl)acetaldehyde transport in via proton symport reversible
   (4-hydroxyphenyl)acetaldehyde [extracellular space] + H+ [extracellular space] <=> (4-hydroxyphenyl)acetaldehyde [cytosol] + H+ [cytosol]

5. trans-4-hydroxy-L-proline transport
   trans-4-hydroxy-L-proline [extracellular space] + H+ [extracellular space] <=> trans-4-hydroxy-L-proline [cytosol] + H+ [cytosol]

6. 4-methylcatechol transport via proton symport
   4-Methylcatechol [extracellular space] + H+ [extracellular space] <=> 4-Methylcatechol [cytosol] + H+ [cytosol]

7. 5-Aminopentanoate transport via proton symport
   5-Aminopentanoate [extracellular space] + H+ [extracellular space] <=> 5-Aminopentanoate [cytosol] + H+ [cytosol]

8. Transport of 5-S-Methyl-5-Thioadenosine
   5-Methylthioadenosine [extracellular space] <=> 5-Methylthioadenosine [cytosol]

9. Transport of 4-Aminobutyrate  via Proton Symport, Reversible
   4-Aminobutanoate [extracellular space] + H+ [extracellular space] <=> 4-Aminobutanoate [cytosol] + H+ [cytosol]

10. Acetaldehyde Reversible Transport
   Acetaldehyde [extracellular space] <=> Acetaldehyde [cytosol]

11. N-Acetyl-D-glucosamine transport via PEP:Pyr PTS, EC 2.7.1.69
   N-acetyl-D-glucosamine [extracellular space] + Phosphoenolpyruvate [cytosol] => N-acetyl-D-glucosamine 6-phosphate(2-) [cytosol] + Pyruvate [cytosol]
   Genes: (645463.20.peg.3134 or 645463.20.peg.3146) and 645463.20.peg.2838 and (645463.20.peg.3134 or 645463.20.peg.3146)

12. Transport of Pyruvate Reversible via Proton Symport
   H+ [extracellular space] + Pyruvate [extracellular space] <=> H+ [cytosol] + Pyruvate [cytosol]

13. acetate transporter
   Acetate [extracellular space] <=> Acetate [cytosol]

14. adenine transport in via proton symport
   Adenine [extracellular space] + H+ [extracellular space] => Adenine [cytosol] + H+ [cytosol]

15. L-alanyl-L-aspartate transport via ABC system
   L-alanyl-L-aspartate [extracellular space] + ATP [cytosol] + H2O [cytosol] => ADP [cytosol] + L-alanyl-L-aspartate [cytosol] + H+ [cytosol] + phosphate [cytosol]
   Genes: (645463.20.peg.852 or 645463.20.peg.2753) or (645463.20.peg.851 or 645463.20.peg.2754) or (645463.20.peg.2752 or 645463.20.peg.853) or (645463.20.peg.2756 or 645463.20.peg.850)

16. L-alanyl-L-glutamine transport via ABC system
   L-alanyl-L-glutamine [extracellular space] + ATP [cytosol] + H2O [cytosol] => ADP [cytosol] + L-alanyl-L-glutamine [cytosol] + H+ [cytosol] + phosphate [cytosol]
   Genes: (645463.20.peg.852 or 645463.20.peg.2753) or (645463.20.peg.851 or 645463.20.peg.2754) or (645463.20.peg.2752 or 645463.20.peg.853) or (645463.20.peg.2756 or 645463.20.peg.850)

17. L-alanyl-L-glutamate transport via ABC system
   L-alanyl-L-glutamate [extracellular space] + ATP [cytosol] + H2O [cytosol] => ADP [cytosol] + L-alanyl-L-glutamate [cytosol] + H+ [cytosol] + phosphate [cytosol]
   Genes: (645463.20.peg.852 or 645463.20.peg.2753) or (645463.20.peg.851 or 645463.20.peg.2754) or (645463.20.peg.2752 or 645463.20.peg.853) or (645463.20.peg.2756 or 645463.20.peg.850)

18. L-alanylglycine transport via ABC system
   L-alanylglycine [extracellular space] + ATP [cytosol] + H2O [cytosol] => ADP [cytosol] + L-alanylglycine [cytosol] + H+ [cytosol] + phosphate [cytosol]
   Genes: (645463.20.peg.852 or 645463.20.peg.2753) or (645463.20.peg.851 or 645463.20.peg.2754) or (645463.20.peg.2752 or 645463.20.peg.853) or (645463.20.peg.2756 or 645463.20.peg.850)

19. L-alanyl-L-histidine transport via ABC system
   L-alanyl-L-histidine [extracellular space] + ATP [cytosol] + H2O [cytosol] => ADP [cytosol] + L-alanyl-L-histidine [cytosol] + H+ [cytosol] + phosphate [cytosol]
   Genes: (645463.20.peg.852 or 645463.20.peg.2753) or (645463.20.peg.851 or 645463.20.peg.2754) or (645463.20.peg.2752 or 645463.20.peg.853) or (645463.20.peg.2756 or 645463.20.peg.850)

20. L-alanyl-L-leucine transport via ABC system
   L-alanyl-L-leucine [extracellular space] + ATP [cytosol] + H2O [cytosol] => ADP [cytosol] + L-alanyl-L-leucine [cytosol] + H+ [cytosol] + phosphate [cytosol]
   Genes: (645463.20.peg.852 or 645463.20.peg.2753) or (645463.20.peg.851 or 645463.20.peg.2754) or (645463.20.peg.2752 or 645463.20.peg.853) or (645463.20.peg.2756 or 645463.20.peg.850)

21. L-alanyl-L-threonine transport via ABC system
   L-alanyl-L-threonine [extracellular space] + ATP [cytosol] + H2O [cytosol] => ADP [cytosol] + L-alanyl-L-threonine [cytosol] + H+ [cytosol] + phosphate [cytosol]
   Genes: (645463.20.peg.852 or 645463.20.peg.2753) or (645463.20.peg.851 or 645463.20.peg.2754) or (645463.20.peg.2752 or 645463.20.peg.853) or (645463.20.peg.2756 or 645463.20.peg.850)

22. L-Alanine Reversible Transport via Proton Symport
   L-alanine [extracellular space] + H+ [extracellular space] <=> L-alanine [cytosol] + H+ [cytosol]
   Genes: 645463.20.peg.1720

23. Allatoin transport in via proton symport
   Allantoin [extracellular space] + H+ [extracellular space] <=> Allantoin [cytosol] + H+ [cytosol]
   Genes: 645463.20.peg.1742

24. arbutin transport via PEP:Pyr PTS
   Arbutin [extracellular space] + Phosphoenolpyruvate [cytosol] => Arbutin 6-phosphate [cytosol] + Pyruvate [cytosol]
   Genes: (645463.20.peg.813 or 645463.20.peg.3142 or 645463.20.peg.388 or 645463.20.peg.3181 or 645463.20.peg.3163) and 645463.20.peg.2838 and (645463.20.peg.813 or 645463.20.peg.3142 or 645463.20.peg.388 or 645463.20.peg.3181 or 645463.20.peg.3163) and (645463.20.peg.813 or 645463.20.peg.3142 or 645463.20.peg.388 or 645463.20.peg.3181 or 645463.20.peg.3163)

25. L-arabinose transport via ABC system, EC 3.6.3.17
   L-arabinose [extracellular space] + ATP [cytosol] + H2O [cytosol] => ADP [cytosol] + L-arabinose [cytosol] + H+ [cytosol] + phosphate [cytosol]
   Genes: 645463.20.peg.2537

26. L-arginine transport via ABC system, EC 3.6.3.21
   L-arginine [extracellular space] + ATP [cytosol] + H2O [cytosol] => ADP [cytosol] + L-arginine [cytosol] + H+ [cytosol] + phosphate [cytosol]
   Genes: 645463.3.735_30.peg or 645463.3.736_30.peg

27. Y+Lat2 Utilized Transport
   L-arginine [extracellular space] + Ornithine [cytosol] <=> L-arginine [cytosol] + Ornithine [extracellular space]
   Genes: 645463.3.1711.peg or 645463.3.3105.peg

28. L-asparagine reversible transport via proton symport
   L-asparagine [extracellular space] + H+ [extracellular space] <=> L-asparagine [cytosol] + H+ [cytosol]

29. arsenite transport via diffusion
   arsenite [extracellular space] <=> arsenite [cytosol]
   Genes: 645463.20.peg.1719

30. Arsenate transport via permease
   arsenate [extracellular space] <=> arsenate [cytosol]
   Genes: 645463.20.peg.1719

31. L-aspartate reversible transport via proton symport
   L-aspartate [extracellular space] + H+ [extracellular space] <=> L-aspartate [cytosol] + H+ [cytosol]

32. Transport of (R)-3-hydroxybutanoate [extraorganism-cytosol](passive)
   (R)-3-hydroxybutyrate [extracellular space] <=> (R)-3-hydroxybutyrate [cytosol]
   Genes: 645463.20.peg.2762 or 645463.20.peg.798

33. butanesulfonate transport via ABC system
   ATP [cytosol] + butanesulfonate [extracellular space] + H2O [cytosol] => ADP [cytosol] + butanesulfonate [cytosol] + H+ [cytosol] + phosphate [cytosol]
   Genes: (645463.20.peg.1420 or 645463.20.peg.2435 or 645463.20.peg.3027) and (645463.20.peg.1418 or 645463.20.peg.3029) and (645463.20.peg.3028 or 645463.20.peg.1419 or 645463.20.peg.925)

34. Butyrate Transport via Proton Symport, Reversible
   Butyrate [extracellular space] + H+ [extracellular space] <=> Butyrate [cytosol] + H+ [cytosol]

35. Calcium transport via proton antiport, irreversible
   calcium(2+) [extracellular space] + H+ [cytosol] => calcium(2+) [cytosol] + H+ [extracellular space]

36. Cob(1)alamin transport via ABC system, EC 3.6.3.33
   ATP [cytosol] + Cob(I)alamin [extracellular space] + H2O [cytosol] => ADP [cytosol] + Cob(I)alamin [cytosol] + H+ [cytosol] + phosphate [cytosol]
   Genes: 645463.20.peg.3035 and (645463.20.peg.3038 or 645463.20.peg.3036) and 645463.20.peg.3039

37. Cob(II)alamin transport via ABC system
   ATP [cytosol] + Cob(II)alamin [extracellular space] + H2O [cytosol] => ADP [cytosol] + Cob(II)alamin [cytosol] + H+ [cytosol] + phosphate [cytosol]
   Genes: 645463.20.peg.3035 and (645463.20.peg.3038 or 645463.20.peg.3036) and 645463.20.peg.3039

38. cadmium transport out via ABC system, EC 3.6.3.3, 3.6.3.46
   ATP [cytosol] + Cadmium [cytosol] + H2O [cytosol] => ADP [cytosol] + Cadmium [extracellular space] + H+ [cytosol] + phosphate [cytosol]
   Genes: 645463.20.peg.1655 or 645463.20.peg.563

39. cellobiose transport via PEPPyr PTS
   cellobiose [extracellular space] + Phosphoenolpyruvate [cytosol] => 6-Phospho-beta-D-glucosyl-(1,4)-D-glucose [cytosol] + Pyruvate [cytosol]
   Genes: (645463.20.peg.3514 or 645463.20.peg.2984 or 645463.20.peg.1619 or 645463.20.peg.3127 or 645463.20.peg.152 or 645463.20.peg.3775) or ((645463.20.peg.3513 or 645463.20.peg.3777 or 645463.20.peg.3772 or 645463.20.peg.153 or 645463.20.peg.858 or 645463.20.peg.3126 or 645463.20.peg.2983 or 645463.20.peg.3087) and (645463.20.peg.3774 or 645463.20.peg.859 or 645463.20.peg.3125 or 645463.20.peg.3515 or 645463.20.peg.151 or 645463.20.peg.2980))

40. L-cysteinylglycine transport via ABC system
   ATP [cytosol] + L-cysteinylglycine [extracellular space] + H2O [cytosol] => ADP [cytosol] + L-cysteinylglycine [cytosol] + H+ [cytosol] + phosphate [cytosol]
   Genes: (645463.20.peg.852 or 645463.20.peg.2753) or (645463.20.peg.851 or 645463.20.peg.2754) or (645463.20.peg.2752 or 645463.20.peg.853) or (645463.20.peg.2756 or 645463.20.peg.850)

41. methanethiol diffusion
   Methanethiol [cytosol] <=> Methanethiol [extracellular space]

42. CO2 Transporter via Diffusion
   CO2 [extracellular space] <=> CO2 [cytosol]

43. cobalt transport in/out via permease (no H+)
   Co2+ [cytosol] <=> Co2+ [extracellular space]
   Genes: 645463.20.peg.2198 or 645463.20.peg.1864

44. chromate transport out via proton antiport
   chromate [cytosol] + H+ [extracellular space] <=> chromate [extracellular space] + H+ [cytosol]
   Genes: 645463.20.peg.3405 or 645463.20.peg.3404

45. cytosine transport in via proton symport
   cytosine [extracellular space] + H+ [extracellular space] => cytosine [cytosol] + H+ [cytosol]
   Genes: (645463.20.peg.2823) or 645463.20.peg.1742

46. L-cysteine reversible transport via proton symport
   L-cysteine [extracellular space] + H+ [extracellular space] <=> L-cysteine [cytosol] + H+ [cytosol]

47. D-Alanine Transport via Proton Symport
   D-alanine [extracellular space] + H+ [extracellular space] <=> D-alanine [cytosol] + H+ [cytosol]
   Genes: 645463.20.peg.1720

48. 2-dehydro-3-deoxy-D-gluconate transport via proton symport, reversible
   2-Dehydro-3-deoxy-D-gluconate [extracellular space] + H+ [extracellular space] <=> 2-Dehydro-3-deoxy-D-gluconate [cytosol] + H+ [cytosol]
   Genes: 645463.20.peg.2969 or 645463.20.peg.3044

49. Gemcitabine (2,2-difluorodeoxycytidine) Purine nucleoside ABC transporter
   ATP [cytosol] + Gemcitabine [extracellular space] + H2O [cytosol] => ADP [cytosol] + Gemcitabine [cytosol] + H+ [cytosol] + phosphate [cytosol]

50. 2,2-Difluorodeoxyuridine export
   2,2-Difluorodeoxyuridine [cytosol] => 2,2-Difluorodeoxyuridine [extracellular space]

51. 5,6-Dihydro 5-Fluoro Uracil Transport via Faciliated Diffusion
   5,6-Dihydro-5-fluorouracil [extracellular space] <=> 5,6-Dihydro-5-fluorouracil [cytosol]
   Genes: 645463.3.3225.peg

52. Deoxyribose transport via ABC system
   ATP [cytosol] + 2-deoxy-D-ribose [extracellular space] + H2O [cytosol] => ADP [cytosol] + 2-deoxy-D-ribose [cytosol] + H+ [cytosol] + phosphate [cytosol]
   Genes: (645463.20.peg.1605 or 645463.20.peg.325) and (645463.20.peg.1603 or 645463.20.peg.326) and (645463.20.peg.327 or 645463.20.peg.1604)

53. D-Lactate Transport via Proton Symport
   H+ [extracellular space] + D-lactate [extracellular space] <=> H+ [cytosol] + D-lactate [cytosol]

54. Ethanolamine transport in via proton symport
   Ethanolamine [extracellular space] + H+ [extracellular space] => Ethanolamine [cytosol] + H+ [cytosol]
   Genes: 645463.20.peg.735 or 645463.20.peg.1994

55. ethanesulfonate transport via ABC system
   ATP [cytosol] + ethanesulfonate [extracellular space] + H2O [cytosol] => ADP [cytosol] + ethanesulfonate [cytosol] + H+ [cytosol] + phosphate [cytosol]
   Genes: (645463.20.peg.1420 or 645463.20.peg.2435 or 645463.20.peg.3027) and (645463.20.peg.1418 or 645463.20.peg.3029) and (645463.20.peg.3028 or 645463.20.peg.1419 or 645463.20.peg.925)

56. ethanol reversible transport via proton symport
   Ethanol [extracellular space] + H+ [extracellular space] <=> Ethanol [cytosol] + H+ [cytosol]

57. iron (II) transport via ABC system
   ATP [cytosol] + Fe2+ [extracellular space] + H2O [cytosol] => ADP [cytosol] + Fe2+ [cytosol] + H+ [cytosol] + phosphate [cytosol]
   Genes: 645463.20.peg.1457 or 645463.20.peg.3376 or 645463.20.peg.1415

58. iron (III) transport via ABC system, EC 3.6.3.30
   ATP [cytosol] + Fe3+ [extracellular space] + H2O [cytosol] => ADP [cytosol] + Fe3+ [cytosol] + H+ [cytosol] + phosphate [cytosol]

59. Ferrichrome transport via ABC module
   ATP [cytosol] + Ferrichrome [extracellular space] + H2O [cytosol] => ADP [cytosol] + Ferrichrome [cytosol] + H+ [cytosol] + phosphate [cytosol]
   Genes: 645463.20.peg.1668 and 645463.20.peg.1667 and (645463.20.peg.1665 or 645463.20.peg.1666)

60. formate transport via diffusion
   Formate [extracellular space] <=> Formate [cytosol]

61. D-fructose transport via PEP:Pyr PTS
   D-Fructose [extracellular space] + Phosphoenolpyruvate [cytosol] => D-Fructose 1-phosphate [cytosol] + Pyruvate [cytosol]
   Genes: 645463.20.peg.2838 and (645463.20.peg.3190 or 645463.20.peg.227 or 645463.20.peg.2342 or 645463.20.peg.2646) and (645463.20.peg.228 or 645463.20.peg.3054 or 645463.20.peg.3190 or 645463.20.peg.2342 or 645463.20.peg.2646) and (645463.20.peg.3055 or 645463.20.peg.3190 or 645463.20.peg.226 or 645463.20.peg.2342 or 645463.20.peg.2571 or 645463.20.peg.2646)

62. Galactitol transport via PEP:Pyr PTS
   galactitol [extracellular space] + Phosphoenolpyruvate [cytosol] => Galactitol 1-phosphate [cytosol] + Pyruvate [cytosol]
   Genes: (645463.20.peg.46 or 645463.20.peg.2353 or 645463.20.peg.2391) and 645463.20.peg.2838 and (645463.20.peg.2354 or 645463.20.peg.2392 or 645463.20.peg.45 or 645463.20.peg.1015) and (645463.20.peg.2355 or 645463.20.peg.44 or 645463.20.peg.2393)

63. D-glucosamine transport via PEP:Pyr PTS
   D-Glucosamine [extracellular space] + Phosphoenolpyruvate [cytosol] => D-Glucosamine 6-phosphate [cytosol] + Pyruvate [cytosol]
   Genes: 645463.20.peg.2838

64. D-glucose transport via ABC system, EC 3.6.3.17
   ATP [cytosol] + D-glucose [extracellular space] + H2O [cytosol] => ADP [cytosol] + D-glucose [cytosol] + H+ [cytosol] + phosphate [cytosol]
   Genes: 645463.20.peg.2537

65. D-glucose transport via PEP:Pyr PTS
   D-glucose [extracellular space] + Phosphoenolpyruvate [cytosol] => D-Glucose 6-phosphate [cytosol] + Pyruvate [cytosol]
   Genes: (645463.20.peg.2749 and 645463.20.peg.2749 and 645463.20.peg.2838 and (645463.20.peg.2596 or 645463.20.peg.3096 or 645463.20.peg.3148 or 645463.20.peg.3066)) or ((645463.20.peg.3099 or 645463.20.peg.2594 or 645463.20.peg.3069 or 645463.20.peg.1261) and (645463.20.peg.3099 or 645463.20.peg.2594 or 645463.20.peg.3069 or 645463.20.peg.1261)) or (645463.20.peg.2749 and 645463.20.peg.2749 and (645463.20.peg.2596 or 645463.20.peg.3096 or 645463.20.peg.3148 or 645463.20.peg.3066))

66. L-glutamate transport via proton symport, reversible
   L-glutamate [extracellular space] + H+ [extracellular space] <=> L-glutamate [cytosol] + H+ [cytosol]
   Genes: 645463.20.peg.2776

67. Glycyl-L-asparagine transport via ABC system
   ATP [cytosol] + Glycyl-L-asparagine [extracellular space] + H2O [cytosol] => ADP [cytosol] + Glycyl-L-asparagine [cytosol] + H+ [cytosol] + phosphate [cytosol]
   Genes: (645463.20.peg.852 or 645463.20.peg.2753) or (645463.20.peg.851 or 645463.20.peg.2754) or (645463.20.peg.2752 or 645463.20.peg.853) or (645463.20.peg.2756 or 645463.20.peg.850)

68. Glycyl-L-aspartate transport via ABC system
   ATP [cytosol] + Glycyl-L-aspartate [extracellular space] + H2O [cytosol] => ADP [cytosol] + Glycyl-L-aspartate [cytosol] + H+ [cytosol] + phosphate [cytosol]
   Genes: (645463.20.peg.852 or 645463.20.peg.2753) or (645463.20.peg.851 or 645463.20.peg.2754) or (645463.20.peg.2752 or 645463.20.peg.853) or (645463.20.peg.2756 or 645463.20.peg.850)

69. Glycine betaine transport via ABC system
   ATP [cytosol] + glycine betaine [extracellular space] + H2O [cytosol] => ADP [cytosol] + glycine betaine [cytosol] + H+ [cytosol] + phosphate [cytosol]
   Genes: 645463.20.peg.3309 or 645463.20.peg.901

70. Glycine betaine transport via proton symport, reversible
   glycine betaine [extracellular space] + H+ [extracellular space] <=> glycine betaine [cytosol] + H+ [cytosol]

71. sn-Glycerol 3-phosphate transport via ABC system, EC 3.6.3.20
   ATP [cytosol] + Glycerol 3-phosphate [extracellular space] + H2O [cytosol] => ADP [cytosol] + Glycerol 3-phosphate [cytosol] + H+ [cytosol] + phosphate [cytosol]
   Genes: 645463.20.peg.3483 or (645463.20.peg.3482 or 645463.20.peg.740)

72. Gly-Cys ABC transporter
   ATP [cytosol] + Gly-Cys [extracellular space] + H2O [cytosol] => ADP [cytosol] + Gly-Cys [cytosol] + H+ [cytosol] + phosphate [cytosol]
   Genes: (645463.20.peg.852 or 645463.20.peg.2753) or (645463.20.peg.851 or 645463.20.peg.2754) or (645463.20.peg.2752 or 645463.20.peg.853) or (645463.20.peg.2756 or 645463.20.peg.850)

73. Glycyl-L-glutamine transport via ABC system
   ATP [cytosol] + Glycyl-L-glutamine [extracellular space] + H2O [cytosol] => ADP [cytosol] + Glycyl-L-glutamine [cytosol] + H+ [cytosol] + phosphate [cytosol]
   Genes: (645463.20.peg.852 or 645463.20.peg.2753) or (645463.20.peg.851 or 645463.20.peg.2754) or (645463.20.peg.2752 or 645463.20.peg.853) or (645463.20.peg.2756 or 645463.20.peg.850)

74. Glycyl-L-glutamate transport via ABC system
   ATP [cytosol] + Glycyl-L-glutamate [extracellular space] + H2O [cytosol] => ADP [cytosol] + Glycyl-L-glutamate [cytosol] + H+ [cytosol] + phosphate [cytosol]
   Genes: (645463.20.peg.852 or 645463.20.peg.2753) or (645463.20.peg.851 or 645463.20.peg.2754) or (645463.20.peg.2752 or 645463.20.peg.853) or (645463.20.peg.2756 or 645463.20.peg.850)

75. Transport of Glycylleucine by the Apical Pept1 Amino Acid Transporters
   Glycylleucine [extracellular space] + H+ [extracellular space] => Glycylleucine [cytosol] + H+ [cytosol]
   Genes: (645463.20.peg.852 or 645463.20.peg.2753) or (645463.20.peg.851 or 645463.20.peg.2754) or (645463.20.peg.2752 or 645463.20.peg.853) or (645463.20.peg.2756 or 645463.20.peg.850)

76. Glycyl-L-methionine transport via ABC system
   ATP [cytosol] + Glycyl-L-methionine [extracellular space] + H2O [cytosol] => ADP [cytosol] + Glycyl-L-methionine [cytosol] + H+ [cytosol] + phosphate [cytosol]
   Genes: (645463.20.peg.852 or 645463.20.peg.2753) or (645463.20.peg.851 or 645463.20.peg.2754) or (645463.20.peg.2752 or 645463.20.peg.853) or (645463.20.peg.2756 or 645463.20.peg.850)

77. Glycyl-L-phenylalanine transport via ABC system
   ATP [cytosol] + Glycylphenylalanine [extracellular space] + H2O [cytosol] => ADP [cytosol] + Glycylphenylalanine [cytosol] + H+ [cytosol] + phosphate [cytosol]
   Genes: (645463.20.peg.852 or 645463.20.peg.2753) or (645463.20.peg.851 or 645463.20.peg.2754) or (645463.20.peg.2752 or 645463.20.peg.853) or (645463.20.peg.2756 or 645463.20.peg.850)

78. Glycyl-L-proline transport via ABC system
   ATP [cytosol] + Glycylproline [extracellular space] + H2O [cytosol] => ADP [cytosol] + Glycylproline [cytosol] + H+ [cytosol] + phosphate [cytosol]
   Genes: (645463.20.peg.852 or 645463.20.peg.2753) or (645463.20.peg.851 or 645463.20.peg.2754) or (645463.20.peg.2752 or 645463.20.peg.853) or (645463.20.peg.2756 or 645463.20.peg.850)

79. Glycyl-L-tyrosine transport via ABC system
   ATP [cytosol] + Glycyl-L-tyrosine [extracellular space] + H2O [cytosol] => ADP [cytosol] + Glycyl-L-tyrosine [cytosol] + H+ [cytosol] + phosphate [cytosol]
   Genes: (645463.20.peg.852 or 645463.20.peg.2753) or (645463.20.peg.851 or 645463.20.peg.2754) or (645463.20.peg.2752 or 645463.20.peg.853) or (645463.20.peg.2756 or 645463.20.peg.850)

80. Glycine Reversible Transport via Proton Symport
   Glycine [extracellular space] + H+ [extracellular space] <=> Glycine [cytosol] + H+ [cytosol]

81. H2O Transport via Diffusion
   H2O [extracellular space] <=> H2O [cytosol]

82. hydrogen transport
   Hydrogen [cytosol] <=> Hydrogen [extracellular space]

83. hexanesulfonate transport via ABC system
   ATP [cytosol] + H2O [cytosol] + hexanesulfonate [extracellular space] => ADP [cytosol] + H+ [cytosol] + hexanesulfonate [cytosol] + phosphate [cytosol]
   Genes: (645463.20.peg.1420 or 645463.20.peg.2435 or 645463.20.peg.3027) and (645463.20.peg.1418 or 645463.20.peg.3029) and (645463.20.peg.3028 or 645463.20.peg.1419 or 645463.20.peg.925)